Pathway: Cysteine and methionine metabolism - Bacillus velezensis CAU B946
KEGG pathway baq00270
Organism: Bacillus velezensis CAU B946 (Prokaryotes > Bacteria > Bacilli > Bacillus)
Projected from a reference pathway through KEGG orthologs, so not all of it need apply to this organism.
Class: Metabolism > Amino acid metabolism

Methionine salvage pathway (module M00034, complete in this genome)
1) L-Methionine => S-Adenosyl-L-methionine. Orthophosphate + Diphosphate + S-Adenosyl-L-methionine <=> ATP + L-Methionine + H2O (R00177, EC 2.5.1.6). Catalysed by S-adenosylmethionine synthetase: metK (BACAU_2769).
2) S-Adenosyl-L-methionine => S-Adenosylmethioninamine. S-Adenosyl-L-methionine + H+ <=> S-Adenosylmethioninamine + CO2 (R00178, EC 4.1.1.50). Catalysed by S-adenosylmethionine decarboxylase: speD (BACAU_2622).
3) S-Adenosylmethioninamine => 5'-Methylthioadenosine. S-Adenosylmethioninamine + Putrescine <=> 5'-Methylthioadenosine + Spermidine (R01920, EC 2.5.1.16). Catalysed by spermidine synthase: speE (BACAU_3491).
4) 5'-Methylthioadenosine => 5-Methylthio-D-ribose. 5'-Methylthioadenosine + H2O <=> Adenine + 5-Methylthio-D-ribose (R01401, EC 3.2.2.9). Catalysed by adenosylhomocysteine nucleosidase: mtn (BACAU_2451).
5) 5-Methylthio-D-ribose => S-Methyl-5-thio-D-ribose 1-phosphate. ATP + 5-Methylthio-D-ribose <=> ADP + S-Methyl-5-thio-D-ribose 1-phosphate (R04143, EC 2.7.1.100). Catalysed by 5-methylthioribose kinase: mtnK (BACAU_1311).
- Alternative to steps 4-5: 5'-Methylthioadenosine => S-Methyl-5-thio-D-ribose 1-phosphate. 5'-Methylthioadenosine + Orthophosphate <=> Adenine + S-Methyl-5-thio-D-ribose 1-phosphate (R01402, EC 2.4.2.28). Catalysed by purine-nucleoside/S-methyl-5'-thioadenosine phosphorylase / adenosine deaminase: ylmD (BACAU_1491).
6) S-Methyl-5-thio-D-ribose 1-phosphate <=> S-Methyl-5-thio-D-ribulose 1-phosphate (R04420, EC 5.3.1.23). Catalysed by methylthioribose-1-phosphate isomerase: mtnA (BACAU_1310).
7) S-Methyl-5-thio-D-ribulose 1-phosphate => 2,3-Diketo-5-methylthiopentyl-1-phosphate. S-Methyl-5-thio-D-ribulose 1-phosphate <=> 2,3-Diketo-5-methylthiopentyl-1-phosphate + H2O (R07392, EC 4.2.1.109). Catalysed by methylthioribulose-1-phosphate dehydratase: mtnB (BACAU_1316).
8) 2,3-Diketo-5-methylthiopentyl-1-phosphate <=> 2-Hydroxy-3-keto-5-methylthiopentenyl-1-phosphate (R07393, EC 5.3.2.5). Catalysed by 2,3-diketo-5-methylthiopentyl-1-phosphate enolase: mtnW (BACAU_1314).
9) 2-Hydroxy-3-keto-5-methylthiopentenyl-1-phosphate => 1,2-Dihydroxy-5-(methylthio)pent-1-en-3-one. 2-Hydroxy-3-keto-5-methylthiopentenyl-1-phosphate + H2O <=> 1,2-Dihydroxy-5-(methylthio)pent-1-en-3-one + Orthophosphate (R07394, EC 3.1.3.87). Catalysed by 2-hydroxy-3-keto-5-methylthiopentenyl-1-phosphate phosphatase: mtnX (BACAU_1315).
10) 1,2-Dihydroxy-5-(methylthio)pent-1-en-3-one => 4-Methylthio-2-oxobutanoic acid. 1,2-Dihydroxy-5-(methylthio)pent-1-en-3-one + Oxygen <=> 4-Methylthio-2-oxobutanoic acid + Formate (R07364, EC 1.13.11.54). Catalysed by 1,2-dihydroxy-3-keto-5-methylthiopentene dioxygenase: mtnZ (BACAU_1317).
11) 4-Methylthio-2-oxobutanoic acid <=> L-Methionine. L-Glutamine + 4-Methylthio-2-oxobutanoic acid <=> 2-Oxoglutaramate + L-Methionine (R12507, EC 2.6.1.117). Catalysed by L-glutamine---4-(methylsulfanyl)-2-oxobutanoate aminotransferase: mtnE (BACAU_1313).

Methionine biosynthesis, aspartate => homoserine => methionine (module M00017, complete in this genome)
1) L-Aspartate => 4-Phospho-L-aspartate. ATP + L-Aspartate <=> ADP + 4-Phospho-L-aspartate (R00480, EC 2.7.2.4). Catalysed by aspartate kinase: yclM (BACAU_0340), dapG (BACAU_1631), lysC (BACAU_2570).
2) 4-Phospho-L-aspartate => L-Aspartate 4-semialdehyde. L-Aspartate 4-semialdehyde + Orthophosphate + NADP+ <=> 4-Phospho-L-aspartate + NADPH + H+ (R02291, EC 1.2.1.11). Catalysed by aspartate-semialdehyde dehydrogenase: asd (BACAU_1630).
3) L-Aspartate 4-semialdehyde <=> L-Homoserine. L-Homoserine + NAD+ <=> L-Aspartate 4-semialdehyde + NADH + H+ (R01773, EC 1.1.1.3). Catalysed by homoserine dehydrogenase: hom (BACAU_2966). Alternatively: L-Homoserine + NADP+ <=> L-Aspartate 4-semialdehyde + NADPH + H+ (R01775, EC 1.1.1.3). Catalysed by homoserine dehydrogenase: hom.
4) L-Homoserine <=> O-Succinyl-L-homoserine. Succinyl-CoA + L-Homoserine <=> CoA + O-Succinyl-L-homoserine (R01777, EC 2.3.1.46). Catalysed by homoserine O-succinyltransferase/O-acetyltransferase: metA (BACAU_2011).
5) O-Succinyl-L-homoserine => L-Cystathionine. O-Succinyl-L-homoserine + L-Cysteine <=> L-Cystathionine + Succinate (R03260, EC 2.5.1.48). Catalysed by cystathionine gamma-synthase: yjcI (BACAU_1154).
6) From the product of step 3: L-Homoserine => O-Phospho-L-homoserine. ATP + L-Homoserine <=> ADP + O-Phospho-L-homoserine (R01771, EC 2.7.1.39). Catalysed by homoserine kinase: thrB (BACAU_2964).
7) O-Phospho-L-homoserine => L-Cystathionine. Reaction R13363. No gene is listed for this step.
8) L-Cystathionine => L-Homocysteine. L-Cystathionine + H2O <=> L-Homocysteine + Ammonia + Pyruvate (R01286, EC 4.4.1.13). Catalysed by cysteine-S-conjugate beta-lyase: yjcJ (BACAU_1155); cysteine-S-conjugate beta-lyase: patB (BACAU_2881).
9) L-Homocysteine => L-Methionine. 5-Methyltetrahydrofolate + L-Homocysteine <=> Tetrahydrofolate + L-Methionine (R00946, EC 2.1.1.13). Catalysed by methionine synthase / methylenetetrahydrofolate reductase (NADH): yitJ (BACAU_1062). Alternatively: 5-Methyltetrahydropteroyltri-L-glutamate + L-Homocysteine <=> Tetrahydropteroyltri-L-glutamate + L-Methionine (R04405, EC 2.1.1.14). Catalysed by 5-methyltetrahydropteroyltriglutamate--homocysteine methyltransferase: metE (BACAU_1281).

Cysteine biosynthesis, methionine => cysteine (module M00609, complete in this genome)
1) L-Methionine => S-Adenosyl-L-methionine. Reaction R00177 (metK), as in step 1 of module M00034.
2) S-Adenosyl-L-methionine <=> S-Adenosyl-L-homocysteine (R10404, EC 2.1.1.-). Catalysed by putative AdoMet-dependent methyltransferase: yrrT (BACAU_2452).
3) S-Adenosyl-L-homocysteine => S-Ribosyl-L-homocysteine. S-Adenosyl-L-homocysteine + H2O <=> S-Ribosyl-L-homocysteine + Adenine (R00194, EC 3.2.2.9). Catalysed by adenosylhomocysteine nucleosidase: mtn.
4) S-Ribosyl-L-homocysteine => L-Homocysteine. S-Ribosyl-L-homocysteine <=> (S)-4,5-Dihydroxypentane-2,3-dione + L-Homocysteine (R01291, EC 4.4.1.21). Catalysed by S-ribosylhomocysteine lyase: luxS (BACAU_2780).
5) L-Homocysteine => L-Cystathionine. O-Acetyl-L-serine + L-Homocysteine <=> L-Cystathionine + Acetate (R10305, EC 2.5.1.134). Catalysed by cystathionine beta-synthase (O-acetyl-L-serine): yrhA (BACAU_2450).
6) L-Cystathionine <=> L-Cysteine. L-Cystathionine + H2O <=> L-Cysteine + Ammonia + 2-Oxobutanoate (R01001, EC 4.4.1.1). Catalysed by cystathionine gamma-lyase / homocysteine desulfhydrase: yrhB (BACAU_2449).

Cysteine biosynthesis, serine => cysteine (module M00021, complete in this genome)
1) L-Serine <=> O-Acetyl-L-serine. L-Serine + Acetyl-CoA <=> O-Acetyl-L-serine + CoA (R00586, EC 2.3.1.30). Catalysed by serine O-acetyltransferase: cysE (BACAU_0093).
2) O-Acetyl-L-serine + Hydrogen sulfide => L-Cysteine. O-Acetyl-L-serine + Hydrogen sulfide <=> L-Cysteine + Acetate (R00897, EC 2.5.1.47). Catalysed by cysteine synthase: cysK (BACAU_0074), ytkP (BACAU_2723).

Further reactions
- 1,2-Dihydroxy-5-(methylthio)pent-1-en-3-one => 3-(Methylthio)propanoate. 1,2-Dihydroxy-5-(methylthio)pent-1-en-3-one + Oxygen <=> 3-(Methylthio)propanoate + Formate + CO (R07363, EC 1.13.11.53). Catalysed by 1,2-dihydroxy-3-keto-5-methylthiopentene dioxygenase: mtnZ.
- L-Homocysteine => L-Methionine. S-Methyl-L-methionine + L-Homocysteine <=> 2 L-Methionine (R11063, EC 2.1.1.10). Catalysed by homocysteine S-methyltransferase: mmuM (BACAU_0220).
- L-Homoserine => O-Acetyl-L-homoserine. Acetyl-CoA + L-Homoserine <=> CoA + O-Acetyl-L-homoserine (R01776, EC 2.3.1.31). Catalysed by homoserine O-succinyltransferase/O-acetyltransferase: metA.
- O-Acetyl-L-homoserine => L-Homocysteine. O-Acetyl-L-homoserine + Thiosulfate + Thioredoxin + H+ <=> L-Homocysteine + Sulfite + Thioredoxin disulfide + Acetate (R02026). Catalysed by cystathionine gamma-synthase: yjcI.
- O-Acetyl-L-homoserine => L-Cystathionine. O-Acetyl-L-homoserine + L-Cysteine <=> L-Cystathionine + Acetate (R03217, EC 2.5.1.48). Catalysed by cystathionine gamma-synthase: yjcI.
- O-Succinyl-L-homoserine => 2-Oxobutanoate. O-Succinyl-L-homoserine + H2O <=> 2-Oxobutanoate + Succinate + Ammonia (R00999, EC 2.5.1.48). Catalysed by cystathionine gamma-synthase: yjcI.
- 2-Oxobutanoate <=> (S)-2-Aminobutanoate. (S)-2-Aminobutanoate + 2-Oxoglutarate <=> 2-Oxobutanoate + L-Glutamate (R10991, EC 2.6.1.42). Catalysed by branched-chain amino acid aminotransferase: ybgE (BACAU_0218), ywaA (BACAU_3596).
- O-Succinyl-L-homoserine => L-Homocysteine. O-Succinyl-L-homoserine + Hydrogen sulfide <=> L-Homocysteine + Succinate (R01288, EC 2.5.1.48). Catalysed by cystathionine gamma-synthase: yjcI.
- L-Cysteine <=> Pyruvate. L-Cysteine + H2O <=> Hydrogen sulfide + Pyruvate + Ammonia (R00782, EC 4.4.1.1, 4.4.1.13). Catalysed by cysteine-S-conjugate beta-lyase: yjcJ; cysteine-S-conjugate beta-lyase: patB; cystathionine gamma-lyase / homocysteine desulfhydrase: yrhB.
- 3-Sulfino-L-alanine => 3-Sulfinylpyruvate. 3-Sulfino-L-alanine + 2-Oxoglutarate <=> 3-Sulfinylpyruvate + L-Glutamate (R02619, EC 2.6.1.1). Catalysed by aspartate aminotransferase: aspB (BACAU_2060); aspartate aminotransferase: yhdR (BACAU_0940).
- Mercaptopyruvate => 3-Mercaptolactate. 3-Mercaptolactate + NAD+ <=> Mercaptopyruvate + NADH + H+ (R03104, EC 1.1.1.27). Catalysed by L-lactate dehydrogenase: ldh (BACAU_0272).
- L-Cysteine <=> Mercaptopyruvate. L-Cysteine + 2-Oxoglutarate <=> Mercaptopyruvate + Glutamate (R00896, EC 2.6.1.1). Catalysed by aspartate aminotransferase: aspB; aspartate aminotransferase: yhdR.
- L-Cysteate <=> 3-Sulfopyruvate. L-Cysteate + 2-Oxoglutarate <=> 3-Sulfopyruvate + L-Glutamate (R02433, EC 2.6.1.1). Catalysed by aspartate aminotransferase: aspB; aspartate aminotransferase: yhdR.
- L-Cysteine <=> D-Cysteine (R00903, EC 5.1.1.10). Catalysed by amino-acid racemase: racX (BACAU_0469).
- L-Cystine => Thiocysteine. L-Cystine + H2O <=> Pyruvate + Ammonia + Thiocysteine (R02408, EC 4.4.1.1, 4.4.1.13). Catalysed by cysteine-S-conjugate beta-lyase: yjcJ; cysteine-S-conjugate beta-lyase: patB; cystathionine gamma-lyase / homocysteine desulfhydrase: yrhB.
- L-Serine => Dehydroalanine. L-Serine <=> Dehydroalanine + H2O (R00590, EC 4.3.1.17). Catalysed by L-serine dehydratase: sdAB (BACAU_1539), sdaAA (BACAU_1540).
- O-Phospho-L-serine <=> 3-Phosphonooxypyruvate. O-Phospho-L-serine + 2-Oxoglutarate <=> 3-Phosphonooxypyruvate + L-Glutamate (R04173, EC 2.6.1.52). Catalysed by phosphoserine aminotransferase: serC (BACAU_0987).
- 3-Phosphonooxypyruvate <=> 3-Phospho-D-glycerate. 3-Phospho-D-glycerate + NAD+ <=> 3-Phosphonooxypyruvate + NADH + H+ (R01513, EC 1.1.1.95). Catalysed by D-3-phosphoglycerate dehydrogenase / 2-oxoglutarate reductase: yoaD (BACAU_1876), serA (BACAU_2131).
- O-Phospho-L-serine => L-Cysteine. O-Phospho-L-serine + Hydrogen sulfide <=> L-Cysteine + Orthophosphate (R07274, EC 2.5.1.47). Catalysed by cysteine synthase: cysK, ytkP.
- L-Methionine S-oxide => L-Methionine. L-Methionine + Thioredoxin disulfide + H2O <=> L-Methionine S-oxide + Thioredoxin (R02025, EC 1.8.4.14). Catalysed by L-methionine (R)-S-oxide reductase: ytsP (BACAU_2675).
- (2R)-3-Sulfolactate <=> 3-Sulfopyruvate. (2R)-3-Sulfolactate + NAD+ <=> 3-Sulfopyruvate + NADH + H+ (R07136, EC 1.1.1.37). Catalysed by malate dehydrogenase: mdh (BACAU_2633).

Modules complete in this genome
- Cysteine biosynthesis, serine => cysteine (M00021)
- Methionine salvage pathway (M00034)
- Methionine biosynthesis, aspartate => homoserine => methionine (M00017)
- Cysteine biosynthesis, methionine => cysteine (M00609)
